Reactions with no subsystem in Kribbella flavida (strain DSM 17836 / JCM 10339 / NBRC 14399) (part 2 of 6)
Subsystem of Path2Models BMID000000140666, a genome-scale metabolic model of Kribbella flavida (strain DSM 17836 / JCM 10339 / NBRC 14399). It holds 819 reactions and 808 genes.

135. MNXR20967_i, EC 1.3.1.10
   H(+) + a trans-Δ3-cis-Δ7-tetradecenoyl-[acp] + NADPH <-> a cis-Δ7-tetradecenoyl-[acp] + NADP(+)  (intracellular)

136. MNXR37316_i, EC 2.3.1.41
   a 3-oxo-cis-Δ9-hexadecenoyl-[acp] + CO(2) + holo-[acyl-carrier protein] <-> a cis-Δ7-tetradecenoyl-[acp] + a malonyl-[acp]  (intracellular)

137. MNXR47463_i, EC 2.3.1.41
   CO(2) + an acetoacetyl-[acp] + holo-[acyl-carrier protein] <-> acetyl-[acyl-carrier protein] + a malonyl-[acp]  (intracellular)
   Genes: MetaCyc_GI0F_2591_MONOMER or MetaCyc_GI0F_6120_MONOMER or MetaCyc_GI0F_6123_MONOMER

138. MNXR61508_i, EC 2.3.1.41
   CO(2) + a 3-oxoacyl-[acp] + holo-[acyl-carrier protein] <-> a malonyl-[acp] + acyl-[acyl-carrier protein]  (intracellular)
   Genes: MetaCyc_GI0F_6120_MONOMER or MetaCyc_GI0F_6123_MONOMER

139. MNXR64038_i, EC 2.3.1.41
   a cis-docos-3-enoyl-[acp] + a malonyl-[acp] <-> a cis-delta5-3-oxo-C24:1-[acp] + CO(2) + holo-[acyl-carrier protein]  (intracellular)

140. MNXR64080_i, EC 1.1.1.100
   H(+) + a cis-delta5-3-oxo-C24:1-[acp] + NADPH <-> a cis-delta5-3-hydroxyC24:1-[acp] + NADP(+)  (intracellular)

141. MNXR64091_i, EC 1.1.1.100
   H(+) + a cis,cis-delta19,31-3-oxo-C50:2-[acp] + NADPH <-> a cis,cis-delta19,31-3-hydroxyC50:2-[acp] + NADP(+)  (intracellular)
   Genes: MetaCyc_GI0F_3751_MONOMER

142. MNXR64085_i, EC 1.1.1.100
   H(+) + a cis,cis-delta11,29-3-oxo-C48:2-[acp] + NADPH <-> a cis,cis-delta11,29-3-hydroxy C48:2-[acp] + NADP(+)  (intracellular)
   Genes: MetaCyc_GI0F_3751_MONOMER

143. MNXR64074_i, EC 1.1.1.100
   H(+) + a cis,cis-delta21,39-3-oxo-C58:2-[acp] + NADPH <-> a cis,cis-delta21,39-3-hydroxyC58:2-[acp] + NADP(+)  (intracellular)
   Genes: MetaCyc_GI0F_3751_MONOMER

144. MNXR64040_i, EC 1.1.1.100
   H(+) + a cis,cis-delta7,19-3-oxo-C38:2-[acp] + NADPH <-> a cis,cis-delta7,19-3-hydroxyC38:2-[acp] + NADP(+)  (intracellular)
   Genes: MetaCyc_GI0F_3751_MONOMER

145. MNXR21510_i, EC 1.1.1.100
   H(+) + a 3-oxo-pimelyl-[acp] methyl ester + NADPH <-> a 3R-hydroxypimelyl-[acp] methyl ester + NADP(+)  (intracellular)
   Genes: MetaCyc_GI0F_3751_MONOMER

146. MNXR19616_i, EC 1.1.1.100
   H(+) + NADPH + a 3-oxoacyl-[acp] <-> NADP(+) + a (3R)-3-hydroxyacyl-[acyl-carrier protein]  (intracellular)
   Genes: MetaCyc_GI0F_3751_MONOMER

147. MNXR19611_i, EC 4.2.1.59
   H2O + a trans-2-enoyl-[acyl-carrier protein] <-> a (3R)-3-hydroxyacyl-[acyl-carrier protein]  (intracellular)

148. MNXR24442_i, EC 1.1.1.100
   NADPH + a 3-oxo-behenoyl-[acp] <-> NADP(+) + a (R)-3-hydroxybehenoyl-[acp]  (intracellular)
   Genes: MetaCyc_GI0F_3751_MONOMER

149. MNXR64024_i, EC 1.1.1.100
   H(+) + a cis,cis-delta5,23-3-oxo-C42:2-[acp] + NADPH <-> a cis,cis-delta5,23-3-hydroxyC42:2-[acp] + NADP(+)  (intracellular)
   Genes: MetaCyc_GI0F_3751_MONOMER

150. MNXR62759_i
   H(+) + NADPH + 5-dehydro-4-deoxy-D-glucuronate <-> 2-dehydro-3-deoxy-D-gluconate + NADP(+)  (intracellular)

151. MNXR64017_i, EC 1.1.1.100
   H(+) + a cis,cis-delta15,33-3-oxo-C52:2-[acp] + NADPH <-> a cis,cis-delta15,33-3-hydroxy C52:2-[acp] + NADP(+)  (intracellular)
   Genes: MetaCyc_GI0F_3751_MONOMER

152. MNXR23932_i, EC 1.1.1.100
   H(+) + a 3-oxo-stearoyl-[acp] + NADPH <-> a (R)-3-hydroxystearoyl-[acp] + NADP(+)  (intracellular)

153. MNXR23933_i, EC 4.2.1.59
   a trans-octadec-2-enoyl-[acp] + H2O <-> a (R)-3-hydroxystearoyl-[acp]  (intracellular)

154. MNXR64056_i, EC 1.1.1.100
   H(+) + a cis,cis-delta7,25-3-oxo-C44:2-[acp] + NADPH <-> a cis,cis-delta7,25-3-hydroxyC44:2-[acp] + NADP(+)  (intracellular)
   Genes: MetaCyc_GI0F_3751_MONOMER

155. MNXR62742_i, EC 1.1.1.100
   H(+) + NADPH + a 3-oxo-docosapentaenoyl [acp] <-> NADP(+) + 3R-hydroxy-docosapentaenoyl [acp]  (intracellular)

156. MNXR20969_i, EC 1.1.1.100
   H(+) + a 3-oxo-cis-Δ9-hexadecenoyl-[acp] + NADPH <-> a 3R-hydroxy cis Δ9-hexadecenoyl-[acp] + NADP(+)  (intracellular)

157. MNXR20970_i, EC 4.2.1.59
   a 3R-hydroxy cis Δ9-hexadecenoyl-[acp] <-> a trans-Δ3-cis-Δ9-hexadecenoyl-[acp] + H2O  (intracellular)

158. MNXR20971_i, EC 1.3.1.10
   H(+) + a trans-Δ3-cis-Δ9-hexadecenoyl-[acp] + NADPH <-> NADP(+) + a palmitoleoyl-[acp]  (intracellular)

159. MNXR37888_i, EC 3.1.2.14
   H2O + a palmitoleoyl-[acp] <-> H(+) + holo-[acyl-carrier protein] + palmitoleate  (intracellular)

160. MNXR64047_i, EC 2.3.1.41
   a cis-delta13-C32:1-[acp] + a malonyl-[acp] <-> a cis-delta15-3-oxo-C34:1-[acp] + CO(2) + holo-[acyl-carrier protein]  (intracellular)

161. MNXR64051_i, EC 1.1.1.100
   H(+) + a cis-delta15-3-oxo-C34:1-[acp] + NADPH <-> a cis-delta15-3-hydroxyC34:1-[acp] + NADP(+)  (intracellular)
   Genes: MetaCyc_GI0F_3751_MONOMER

162. MNXR23864_i, EC 1.1.1.100
   H(+) + NADPH + a 3-oxo-hexanoyl-[acp] <-> an (R)-3-hydroxyhexanoyl-[acp] + NADP(+)  (intracellular)

163. MNXR64086_i, EC 1.1.1.100
   H(+) + a cis-delta17-3-oxo-C36:1-[acp] + NADPH <-> a cis-delta17-3-hydroxyC36:1-[acp] + NADP(+)  (intracellular)

164. MNXR62733_i, EC 1.1.1.100
   H(+) + NADPH + 3-oxo-eicosatrienoyl-CoA <-> NADP(+) + 3-hydroxy-eicosatrienoyl-CoA  (intracellular)
   Genes: MetaCyc_GI0F_3751_MONOMER

165. MNXR23861_i, EC 1.1.1.100
   H(+) + NADPH + an acetoacetyl-[acp] <-> NADP(+) + a (R)-3-hydroxybutanoyl-[acp]  (intracellular)
   Genes: MetaCyc_GI0F_3751_MONOMER

166. MNXR32099_i, EC 1.3.1.54
   H(+) + NADPH + precorrin-6A <-> NADP(+) + precorrin-6B  (intracellular)
   Genes: MetaCyc_GI0F_5192_MONOMER

167. MNXR62989_i, EC 1.1.1.100
   H(+) + NADPH + 3-oxo-docosapentaenoyl-CoA <-> NADP(+) + 3-hydroxy-docosapentaenoyl-CoA  (intracellular)
   Genes: MetaCyc_GI0F_3751_MONOMER

168. RXN0-7021
   2-dehydro-L-idonate + NADPH + H(+) <-> L-idonate + NADP(+)  (intracellular)
   Genes: MetaCyc_GI0F_4927_MONOMER

169. RXN0-7020
   2,5-didehydro-D-gluconate + NADPH + H(+) <-> 2-dehydro-L-idonate + NADP(+)  (intracellular)
   Genes: MetaCyc_GI0F_6802_MONOMER

170. 5-dehydro-D-gluconate:NADP+ 2-oxidoreductase, EC 1.1.1.-, 1.1.1.215
   H(+) + NADPH + 2,5-didehydro-D-gluconate <-> NADP(+) + 5-dehydro-D-gluconate  (intracellular)
   Genes: MetaCyc_GI0F_4927_MONOMER

171. MNXR18770_i, EC 1.1.1.-
   H(+) + NADPH + 4-(3'-acetyl-5'-hydroxy-4'-oxo-1',4'-dihydronapthalen-2'-yl)-3-oxobutanoate <-> NADP(+) + (S)-4-(3'-acetyl-5'-hydroxy-4'-oxo-1',4'-dihydronapthalen-2'-yl)-3-hydroxybutanoate  (intracellular)

172. MNXR24381_i, EC 1.3.1.-
   a (1'-hydroxy-3',5'-dioxo-2'-(3''-oxobutanoyl)cyclohexyl)-3,5-dioxohexanethioate-[PKS-acp] + NADPH <-> a (1',5'-dihydroxy-3'-oxo-2'-(3''-oxobutanoyl)cyclohexyl)-3,5-dioxohexanethioate-[PKS-acp] + NADP(+)  (intracellular)
   Genes: MetaCyc_GI0F_258_MONOMER or MetaCyc_GI0F_307_MONOMER or MetaCyc_GI0F_441_MONOMER or MetaCyc_GI0F_793_MONOMER or MetaCyc_GI0F_795_MONOMER or MetaCyc_GI0F_949_MONOMER or MetaCyc_GI0F_1855_MONOMER or MetaCyc_GI0F_1893_MONOMER or MetaCyc_GI0F_2306_MONOMER or MetaCyc_GI0F_2464_MONOMER or MetaCyc_GI0F_2561_MONOMER or MetaCyc_GI0F_2580_MONOMER or MetaCyc_GI0F_2640_MONOMER or MetaCyc_GI0F_2741_MONOMER or MetaCyc_GI0F_3346_MONOMER or MetaCyc_GI0F_3537_MONOMER or MetaCyc_GI0F_3573_MONOMER or MetaCyc_GI0F_3850_MONOMER or MetaCyc_GI0F_4120_MONOMER or MetaCyc_GI0F_4138_MONOMER or MetaCyc_GI0F_4179_MONOMER or MetaCyc_GI0F_4682_MONOMER or MetaCyc_GI0F_4733_MONOMER or MetaCyc_GI0F_5548_MONOMER or MetaCyc_GI0F_5677_MONOMER or MetaCyc_GI0F_6008_MONOMER or MetaCyc_GI0F_6258_MONOMER

173. MNXR24382_i, EC 4.2.1.-
   a (1',5'-dihydroxy-3'-oxo-2'-(3''-oxobutanoyl)cyclohexyl)-3,5-dioxohexanethioate-[PKS-acp] <-> a (3'-hydroxy-2'-(3''-oxobutanoyl)phenyl)-3,5-dioxohexanethioate-[PKS-acp] + 2 H2O  (intracellular)

174. MNXR24383_i, EC 4.-.-.-
   H2O + a polyketide synthase containing an [acp] domain + 4-(3'-acetyl-5'-hydroxy-4'-oxo-1',4'-dihydronapthalen-2'-yl)-3-oxobutanoate <-> a (3'-hydroxy-2'-(3''-oxobutanoyl)phenyl)-3,5-dioxohexanethioate-[PKS-acp]  (intracellular)

175. reduced-riboflavin:NADP+ oxidoreductase, EC 1.5.1.30, 1.5.1.41
   2 H(+) + riboflavin + NADPH <-> H(+) + reduced riboflavin + NADP(+)  (intracellular)
   Genes: MetaCyc_GI0F_304_MONOMER or MetaCyc_GI0F_2384_MONOMER or MetaCyc_GI0F_4660_MONOMER or MetaCyc_GI0F_5078_MONOMER or MetaCyc_GI0F_5291_MONOMER or MetaCyc_GI0F_5798_MONOMER or MetaCyc_GI0F_6999_MONOMER

176. MNXR62701_i
   H(+) + NADPH + selenodiglutathione(2-) <-> H(+) + NADP(+) + glutathione + glutathioselenol(1-)  (intracellular)

177. MNXR62703_i
   H(+) + NADPH + glutathioselenol(1-) <-> NADP(+) + glutathione + hydrogen selenide  (intracellular)

178. MNXR62674_i, EC 1.8.4.9
   3 H(+) + selenous acid + AMP + glutathione disulfide(2-) <-> 2 H(+) + adenosine 5'-phosphoselenate + 2 glutathione  (intracellular)

179. MNXR23659_i, EC 2.3.2.2
   hypoglycin A + glutathione <-> hypoglycin B + L-cysteinylglycine  (intracellular)
   Genes: MetaCyc_GI0F_4759_MONOMER or MetaCyc_GI0F_5493_MONOMER

180. MNXR63158_i, EC 2.5.1.18
   glutathione + 4-hydroxynon-2-enal <-> 4-hydroxy-2-nonenal-glutathione conjugate  (intracellular)
   Genes: MetaCyc_GI0F_479_MONOMER

181. MNXR63159_i, EC 3.4.19.9
   H2O + 4-hydroxy-2-nonenal-glutathione conjugate <-> L-glutamate + 4-hydroxy-2-nonenal-[Cys-Gly] conjugate  (intracellular)

182. MNXR63160_i, EC 3.4.11.2
   H2O + 4-hydroxy-2-nonenal-[Cys-Gly] conjugate <-> glycine + 4-hydroxy-2-nonenal-[L-Cys] conjugate  (intracellular)
   Genes: MetaCyc_GI0F_1392_MONOMER or MetaCyc_GI0F_2269_MONOMER or MetaCyc_GI0F_3536_MONOMER

183. MNXR36124_i, EC 3.4.11.2
   S-alkyl-L-cysteine + glycine <-> a [Cys-Gly]-S-conjugate + H2O  (intracellular)
   Genes: MetaCyc_GI0F_1392_MONOMER or MetaCyc_GI0F_2269_MONOMER or MetaCyc_GI0F_3536_MONOMER

184. MNXR35949_i, EC 3.4.19.9
   H2O + a glutathione-toxin conjugate <-> a [Cys-Gly]-S-conjugate + L-glutamate  (intracellular)
   Genes: MetaCyc_GI0F_3664_MONOMER

185. MNXR63614_i, EC 6.3.5.11
   2 H2O + 2 ATP + 2 L-glutamine zwitterion + cobyrinate <-> 3 H(+) + 2 ADP + 2 L-glutamate + 2 phosphate + cob(II)yrinic acid a,c diamide(4-)  (intracellular)
   Genes: MetaCyc_GI0F_95_MONOMER or MetaCyc_GI0F_3156_MONOMER or MetaCyc_GI0F_5160_MONOMER or MetaCyc_GI0F_5410_MONOMER or MetaCyc_GI0F_7144_MONOMER

186. MNXR62101_i, EC 1.16.8.1
   3 H(+) + flavin mononucleotide + 2 cob(I)yrinate a,c-diamide <-> FMNH2 + 2 cob(II)yrinic acid a,c diamide(4-)  (intracellular)
   Genes: MetaCyc_GI0F_3157_MONOMER

187. MNXR63996_i
   2 H(+) + NADH(2-) + actinorhodin intermediate + dioxygen + flavin mononucleotide <-> actinorhodin + FMNH2 + NAD(+)  (intracellular)

188. MNXR55404_i, EC 1.14.14.5
   H(+) + H2O + glycolaldehyde + flavin mononucleotide + HSO(3)(-) <-> 2-hydroxyethane-1-sulfonate + FMNH2 + dioxygen  (intracellular)
   Genes: MetaCyc_GI0F_2691_MONOMER

189. MNXR55407_i, EC 1.14.14.5
   H(+) + butanal + H2O + flavin mononucleotide + HSO(3)(-) <-> FMNH2 + dioxygen + butane-1-sulfonate  (intracellular)

190. MNXR23444_i, EC 1.14.99.40
   H(+) + NADH(2-) + FMNH2 + dioxygen <-> 5,6-dimethylbenzimidazole + D-erythrose 4-phosphate(2-) + unknown + NAD(+)  (intracellular)
   Genes: MetaCyc_GI0F_3157_MONOMER

191. RXN-13872
   NAD(+) <-> cyclic ADP-ribose: C15H20N5O13P2 + nicotinamide  (intracellular)

192. RXN-13873
   cyclic ADP-ribose: C15H20N5O13P2 + H2O <-> ADP-D-ribose + H(+)  (intracellular)

193. MNXR62414_i, EC 1.2.1.3
   2 H(+) + NADH(2-) + (2-trans-6-trans)-farnesoate <-> (2E,6E)-farnesal + H2O + NAD(+)  (intracellular)

194. MNXR64144_i, EC 1.2.1.-
   H2O + fatty aldehyde + NAD(+) <-> 2 H(+) + NADH(2-) + a 2,3,4-saturated fatty acid  (intracellular)

195. MNXR64197_i, EC 3.1.2.2
   H2O + a 2,3,4-saturated fatty acyl CoA <-> H(+) + CoA + a 2,3,4-saturated fatty acid  (intracellular)
   Genes: MetaCyc_GI0F_4165_MONOMER

196. MNXR24001_i, EC 1.2.1.3
   H2O + NAD(+) + 3-dimethylsulfoniopropionaldehyde <-> 2 H(+) + NADH(2-) + S,S-dimethyl-beta-propiothetin  (intracellular)
   Genes: MetaCyc_GI0F_6870_MONOMER

197. S-(hydroxymethyl)mycothiol:NAD+ oxidoreductase, EC 1.1.1.306
   H(+) + NADH(2-) + S-formylmycothiol <-> S-(hydroxymethyl)mycothiol + NAD(+)  (intracellular)
   Genes: MetaCyc_GI0F_2478_MONOMER

198. MNXR22760_i, EC 1.1.1.306
   formaldehyde + mycothiol <-> S-(hydroxymethyl)mycothiol  (intracellular)

199. MNXR62693_i, EC 1.2.1.-
   4 H(+) + NADH(2-) + 3-oxocholest-4-en-26-oate <-> 3-oxocholest-4-en-26-al + H2O + NAD(+)  (intracellular)
   Genes: MetaCyc_GI0F_4133_MONOMER

200. MNXR62694_i, EC 1.1.1.-
   H(+) + NADH(2-) + dioxygen + 3-oxocholest-4-en-26-ol <-> 3-oxocholest-4-en-26-al + 2 H2O + NAD(+)  (intracellular)
   Genes: MetaCyc_GI0F_4133_MONOMER

201. MNXR22555_i, EC 1.2.1.3
   H2O + D-glyceraldehyde 3-phosphate + NAD(+) <-> 2 H(+) + NADH(2-) + 3-phospho-D-glycerate  (intracellular)
   Genes: MetaCyc_GI0F_6870_MONOMER

202. MNXR26379_i, EC 1.17.1.4
   2 H(+) + NADH(2-) + urate <-> 9H-xanthine + H2O + NAD(+)  (intracellular)

203. MNXR24817_i, EC 1.3.1.44
   H(+) + NADH(2-) + a trans-2-enoyl-CoA <-> acyl-CoA + NAD(+)  (intracellular)
   Genes: MetaCyc_GI0F_5081_MONOMER

204. MNXR62623_i, EC 1.3.1.44
   H(+) + NADH(2-) + trans-hex-2-enoyl-CoA <-> NAD(+) + hexanoyl-CoA  (intracellular)

205. MNXR62610_i, EC 1.1.1.35
   H(+) + NADH(2-) + 3-oxodecanoyl-CoA <-> (S)-3-hydroxydecanoyl-CoA + NAD(+)  (intracellular)
   Genes: MetaCyc_GI0F_3715_MONOMER or MetaCyc_GI0F_3773_MONOMER or MetaCyc_GI0F_5052_MONOMER

206. MNXR62629_i, EC 1.1.1.35
   H(+) + NADH(2-) + 3-oxohexanoyl-CoA <-> (S)-3-hydroxyhexanoyl-CoA + NAD(+)  (intracellular)
   Genes: MetaCyc_GI0F_3715_MONOMER or MetaCyc_GI0F_3773_MONOMER or MetaCyc_GI0F_5052_MONOMER

207. MNXR21331_i, EC 1.1.1.35
   H(+) + NADH(2-) + 4-hydroxybenzoyl-acetyl-CoA <-> 3-(4-hydroxyphenyl)-3-hydroxy-propionyl-CoA + NAD(+)  (intracellular)
   Genes: MetaCyc_GI0F_3715_MONOMER or MetaCyc_GI0F_3773_MONOMER or MetaCyc_GI0F_5052_MONOMER

208. MNXR21330_i, EC 4.2.1.17
   H2O + 4-coumaroyl-CoA <-> 3-(4-hydroxyphenyl)-3-hydroxy-propionyl-CoA  (intracellular)
   Genes: MetaCyc_GI0F_2852_MONOMER or MetaCyc_GI0F_3334_MONOMER or MetaCyc_GI0F_3624_MONOMER or MetaCyc_GI0F_4167_MONOMER or MetaCyc_GI0F_4168_MONOMER or MetaCyc_GI0F_4170_MONOMER or MetaCyc_GI0F_4972_MONOMER or MetaCyc_GI0F_5552_MONOMER or MetaCyc_GI0F_2252_MONOMER

209. fluoroacetaldehyde:NAD+ oxidoreductase, EC 1.2.1.69
   H2O + fluoroacetaldehyde + NAD(+) <-> 2 H(+) + NADH(2-) + fluoroacetate  (intracellular)

210. R04049, EC 1.1.1.125
   H(+) + NADH(2-) + 3-dehydro-2-deoxy-D-gluconate <-> 2-deoxy-D-gluconate + NAD(+)  (intracellular)
   Genes: MetaCyc_GI0F_4218_MONOMER

211. MNXR37199_i, EC 1.1.1.18
   H(+) + NADH(2-) + 2D-2,3,5/4,6-pentahydroxycyclohexanone <-> myo-inositol + NAD(+)  (intracellular)
   Genes: MetaCyc_GI0F_1700_MONOMER or MetaCyc_GI0F_1710_MONOMER or MetaCyc_GI0F_1715_MONOMER

212. MNXR22345_i, EC 1.1.1.35
   H(+) + NADH(2-) + 3-[(3aS,4S,5R,7aS)-5-hydroxy-7a-methyl-1-oxo-octahydro-1H-inden-4-yl]-3-oxopropanoyl-CoA <-> NAD(+) + 3-[(3aS,4S,5R,7aS)-5-hydroxy-7a-methyl-1-oxo-octahydro-1H-inden-4-yl]-3-hydroxypropanoyl-CoA  (intracellular)
   Genes: MetaCyc_GI0F_3715_MONOMER or MetaCyc_GI0F_3773_MONOMER or MetaCyc_GI0F_5052_MONOMER

213. MNXR22344_i, EC 4.2.1.-
   H2O + (2E)-3-[(3aS,4S,5R,7aS)-5-hydroxy-7a-methyl-1-oxo-octahydro-1H-inden-4-yl]prop-2-enoyl-CoA <-> 3-[(3aS,4S,5R,7aS)-5-hydroxy-7a-methyl-1-oxo-octahydro-1H-inden-4-yl]-3-hydroxypropanoyl-CoA  (intracellular)

214. MNXR61473_i, EC 1.8.1.4
   H(+) + NADH(2-) + a [lipoyl-carrier protein] N6-lipoyl-L-lysine <-> a [lipoyl-carrier protein] N6-dihydrolipoyl-L-lysine + NAD(+)  (intracellular)
   Genes: MetaCyc_GI0F_2718_MONOMER or MetaCyc_GI0F_3608_MONOMER

215. 3-methyl-2-oxobutanoate:NAD+ oxidoreductase (CoA-mehtylpropanoylating), EC 1.2.1.25
   CoA + 3-methyl-2-oxobutanoate + NAD(+) <-> NADH(2-) + CO(2) + isobutyryl-CoA  (intracellular)
   Genes: MetaCyc_GI0F_6624_MONOMER

216. phytanoyl-CoA, 2-oxoglutarate:oxygen oxidoreductase (2-hydroxylating), EC 1.14.11.18
   CO(2) + succinate(2-) + 2-hydroxyphytanoyl-CoA(4-) <-> 2-oxoglutarate + dioxygen + phytanoyl-CoA(4-)  (intracellular)
   Genes: MetaCyc_GI0F_1714_MONOMER or MetaCyc_GI0F_2392_MONOMER or MetaCyc_GI0F_3694_MONOMER or MetaCyc_GI0F_5048_MONOMER or MetaCyc_GI0F_5085_MONOMER or MetaCyc_GI0F_5791_MONOMER or MetaCyc_GI0F_5946_MONOMER or MetaCyc_GI0F_6118_MONOMER or MetaCyc_GI0F_6239_MONOMER or MetaCyc_GI0F_6272_MONOMER

217. MNXR64142_i, EC 1.14.11.-
   CO(2) + succinate(2-) + a 2-hydroxy-3-methyl-branched 2,3,4-saturated fatty acyl-CoA <-> 2-oxoglutarate + dioxygen + a 3-methyl-branched 2,3,4-saturated fatty acyl-CoA  (intracellular)
   Genes: MetaCyc_GI0F_1714_MONOMER or MetaCyc_GI0F_2392_MONOMER or MetaCyc_GI0F_3694_MONOMER or MetaCyc_GI0F_5048_MONOMER or MetaCyc_GI0F_5085_MONOMER or MetaCyc_GI0F_5791_MONOMER or MetaCyc_GI0F_5946_MONOMER or MetaCyc_GI0F_6118_MONOMER or MetaCyc_GI0F_6239_MONOMER or MetaCyc_GI0F_6272_MONOMER

218. 2-oxoglutarate:oxygen oxidoreductase (decarboxylating, ethylene-forming), EC 1.13.12.19
   2 H(+) + 2-oxoglutarate + dioxygen <-> 3 CO(2) + H2O + ethene  (intracellular)

219. MNXR9564_i, EC 1.14.11.34
   H(+) + N(omega)-hydroxyarginine + CO(2) + succinate(2-) <-> 2-oxoglutarate + dioxygen + L-argininium(1+)  (intracellular)

220. MNXR24376_i, EC 1.14.11.33
   H(+) + CO(2) + succinate(2-) + formaldehyde + cytosine <-> N3-methylcytosine + 2-oxoglutarate + dioxygen  (intracellular)
   Genes: MetaCyc_GI0F_4329_MONOMER

221. MNXR22082_i, EC 1.14.11.33
   H(+) + CO(2) + a nucleobase within DNA + succinate(2-) + formaldehyde <-> a methylated nucleobase within DNA + 2-oxoglutarate + dioxygen  (intracellular)
   Genes: MetaCyc_GI0F_4329_MONOMER

222. MNXR24377_i, EC 1.14.11.33
   CO(2) + adenine + succinate(2-) + acetaldehyde <-> 1-ethyladenine + 2-oxoglutarate + dioxygen  (intracellular)
   Genes: MetaCyc_GI0F_4329_MONOMER

223. MNXR24375_i, EC 1.14.11.33
   H(+) + CO(2) + adenine + succinate(2-) + formaldehyde <-> N1-methyladenine + 2-oxoglutarate + dioxygen  (intracellular)
   Genes: MetaCyc_GI0F_4329_MONOMER

224. MNXR3069_i, EC 1.1.1.42
   D-threo-isocitrate(3-) + NADP(+) <-> CO(2) + 2-oxoglutarate + NADPH  (intracellular)
   Genes: MetaCyc_GI0F_1552_MONOMER

225. L-Lysine:2-oxoglutarate 6-aminotransferase, EC 2.6.1.36
   2-oxoglutarate + L-lysinium(1+) <-> allysine zwitterion + L-glutamate  (intracellular)

226. MNXR37935_i, EC 6.3.2.17
   a 5,10-methylene-tetrahydrofolate + ATP + L-glutamate <-> a 5,10-methylene-tetrahydrofolate + ADP + phosphate  (intracellular)
   Genes: MetaCyc_GI0F_2314_MONOMER

227. MNXR37110_i, EC 6.3.2.17
   ATP + an N10-formyl-tetrahydrofolate + L-glutamate <-> ADP + an N10-formyl-tetrahydrofolate + phosphate  (intracellular)
   Genes: MetaCyc_GI0F_2314_MONOMER

228. MNXR37108_i, EC 6.3.2.17
   a tetrahydrofolate-glutamate + ATP + L-glutamate <-> a tetrahydrofolate-glutamate + ADP + phosphate  (intracellular)
   Genes: MetaCyc_GI0F_2314_MONOMER

229. L-glutamate:ferredoxin oxidoreductase (deaminating), EC 1.4.7.1
   3 H(+) + NH4(+) + 2 reduced ferredoxin + 2-oxoglutarate <-> 2 oxidized ferredoxin + H2O + L-glutamate  (intracellular)
   Genes: MetaCyc_GI0F_3102_MONOMER

230. MNXR62453_i, EC 4.1.1.-
   CoA + oxidized ferredoxin + 5-chloro-4-hydroxy-2-oxopentanoate <-> 4-chloro-3-hydroxybutyryl-CoA + CO(2) + reduced ferredoxin  (intracellular)

231. MNXR21671_i, EC 4.2.1.-
   4-chloro-3-hydroxybutyryl-CoA <-> 4-chloro-crotonyl-CoA + H2O  (intracellular)

232. MNXR62057_i, EC 4.1.1.8
   H(+) + oxalyl-CoA(5-) <-> CO(2) + formyl-CoA  (intracellular)
   Genes: MetaCyc_GI0F_2161_MONOMER

233. MNXR63855_i, EC 2.8.3.16
   formate + oxalyl-CoA(5-) <-> oxalate(2-) + formyl-CoA  (intracellular)
   Genes: MetaCyc_GI0F_2162_MONOMER or MetaCyc_GI0F_3625_MONOMER or MetaCyc_GI0F_4602_MONOMER

234. MNXR62056_i, EC 2.8.3.2
   succinate(2-) + oxalyl-CoA(5-) <-> oxalate(2-) + succinyl-CoA  (intracellular)

235. MNXR62033_i, EC 5.4.99.2
   (R)-methylmalonyl-CoA <-> succinyl-CoA  (intracellular)
   Genes: MetaCyc_GI0F_1359_MONOMER or MetaCyc_GI0F_5020_MONOMER or MetaCyc_GI0F_5069_MONOMER

236. MNXR64188_i, EC 6.2.1.4
   H(+) + CoA + succinate(2-) + GTP <-> GDP(2-) + phosphate + succinyl-CoA  (intracellular)
   Genes: MetaCyc_GI0F_1288_MONOMER or MetaCyc_GI0F_2157_MONOMER

237. MNXR64155_i, EC 2.8.3.5
   acetoacetate + succinyl-CoA <-> succinate(2-) + acetoacetyl-CoA  (intracellular)
   Genes: MetaCyc_GI0F_445_MONOMER or MetaCyc_GI0F_446_MONOMER

238. MNXR61851_i, EC 2.3.1.9
   CoA + acetoacetyl-CoA <-> 2 acetyl-CoA(4-)  (intracellular)
   Genes: MetaCyc_GI0F_5029_MONOMER

239. MNXR62627_i, EC 2.3.1.16
   CoA + 3-oxohexanoyl-CoA <-> acetyl-CoA(4-) + butanoyl-CoA  (intracellular)
   Genes: MetaCyc_GI0F_2241_MONOMER or MetaCyc_GI0F_3433_MONOMER or MetaCyc_GI0F_3716_MONOMER or MetaCyc_GI0F_3772_MONOMER

240. MNXR22325_i, EC 2.3.1.16
   CoA + 3,22-dioxochol-4-en-24-oyl-CoA <-> acetyl-CoA(4-) + 3-oxo-23,24-bisnorchol-4-en-22-oyl-CoA  (intracellular)
   Genes: MetaCyc_GI0F_2241_MONOMER or MetaCyc_GI0F_3433_MONOMER or MetaCyc_GI0F_3716_MONOMER or MetaCyc_GI0F_3772_MONOMER

241. MNXR62625_i, EC 2.3.1.9
   CoA + β-ketovaleryl-CoA <-> acetyl-CoA(4-) + propanoyl-CoA  (intracellular)
   Genes: MetaCyc_GI0F_5029_MONOMER

242. MNXR62672_i, EC 2.3.1.176
   CoA + 3,24-dioxocholest-4-en-26-oyl-CoA <-> 3-oxochol-4-en-24-oyl-CoA + propanoyl-CoA  (intracellular)
   Genes: MetaCyc_GI0F_2241_MONOMER

243. MNXR62028_i, EC 2.3.1.9
   CoA + 2-methylacetoacetyl-CoA(4-) <-> acetyl-CoA(4-) + propanoyl-CoA  (intracellular)
   Genes: MetaCyc_GI0F_5029_MONOMER

244. MNXR62080_i, EC 6.4.1.3
   H(+) + ADP + phosphate + (S)-methylmalonyl-CoA <-> ATP + bicarbonate + propanoyl-CoA  (intracellular)
   Genes: MetaCyc_GI0F_1434_MONOMER

245. MNXR62030_i, EC 6.4.1.4
   H(+) + ADP + phosphate + 3-methylglutaconyl-CoA <-> ATP + bicarbonate + 3-methylcrotonyl-CoA  (intracellular)
   Genes: MetaCyc_GI0F_117_MONOMER

246. R07641, EC 6.3.4.16, 6.3.5.5
   2 H(+) + carbamoyl phosphate(2-) + 2 ADP + phosphate <-> NH4(+) + 2 ATP + bicarbonate  (intracellular)
   Genes: MetaCyc_GI0F_115_MONOMER or MetaCyc_GI0F_1420_MONOMER or MetaCyc_GI0F_3337_MONOMER or MetaCyc_GI0F_4379_MONOMER or MetaCyc_GI0F_4380_MONOMER

247. MNXR6776_i, EC 4.1.1.31
   oxaloacetate + phosphate <-> bicarbonate + phosphoenolpyruvate  (intracellular)
   Genes: MetaCyc_GI0F_1457_MONOMER

248. MNXR61460_i, EC 1.2.1.27
   H(+) + NADH(2-) + bicarbonate + propanoyl-CoA <-> CoA + H2O + 2-methyl-3-oxopropanoate + NAD(+)  (intracellular)
   Genes: MetaCyc_GI0F_1711_MONOMER

249. MNXR24110_i, EC 1.8.1.4
   H(+) + NADH(2-) + a [pyruvate dehydrogenase E2 protein] N6-lipoyl-L-lysine <-> a [pyruvate dehydrogenase E2 protein] N6-dihydrolipoyl-L-lysine + NAD(+)  (intracellular)

250. MNXR24111_i, EC 2.3.1.12
   CoA + a [pyruvate dehydrogenase E2 protein] N6-S-acetyldihydrolipoyl-L-lysine <-> a [pyruvate dehydrogenase E2 protein] N6-dihydrolipoyl-L-lysine + acetyl-CoA(4-)  (intracellular)

251. MNXR61995_i, EC 2.3.1.16
   CoA + 3-oxo-fatty acyl-CoA(4-) <-> acetyl-CoA(4-) + a 2,3,4-saturated fatty acyl CoA  (intracellular)
   Genes: MetaCyc_GI0F_2241_MONOMER or MetaCyc_GI0F_3433_MONOMER or MetaCyc_GI0F_3716_MONOMER or MetaCyc_GI0F_3772_MONOMER

252. MNXR63113_i, EC 2.3.1.16
   CoA + 3-oxodecanoyl-CoA <-> acetyl-CoA(4-) + octanoyl-CoA(4-)  (intracellular)

253. MNXR21332_i, EC 2.3.1.16
   CoA + 4-hydroxybenzoyl-acetyl-CoA <-> acetyl-CoA(4-) + 4-hydroxybenzoyl-CoA(4-)  (intracellular)
   Genes: MetaCyc_GI0F_2241_MONOMER or MetaCyc_GI0F_3433_MONOMER or MetaCyc_GI0F_3716_MONOMER or MetaCyc_GI0F_3772_MONOMER

254. MNXR63950_i, EC 2.3.1.16, 2.3.1.n11
   CoA + 3-oxo-5,6-dehydrosuberyl-CoA <-> acetyl-CoA(4-) + 2,3-dehydroadipyl-CoA  (intracellular)
   Genes: MetaCyc_GI0F_6914_MONOMER

255. MNXR63951_i, EC 4.2.1.17
   H2O + 2,3-dehydroadipyl-CoA <-> 3-hydroxyadipyl-CoA  (intracellular)
   Genes: MetaCyc_GI0F_2852_MONOMER or MetaCyc_GI0F_3334_MONOMER or MetaCyc_GI0F_3624_MONOMER or MetaCyc_GI0F_4167_MONOMER or MetaCyc_GI0F_4168_MONOMER or MetaCyc_GI0F_4170_MONOMER or MetaCyc_GI0F_4972_MONOMER or MetaCyc_GI0F_5552_MONOMER or MetaCyc_GI0F_2252_MONOMER

256. MNXR55229_i
   3 H(+) + acetyl-CoA(4-) + 3-hydroxyadipyl-CoA <-> CoA + 2-[(1R,6S)-1,6-dihydroxycyclohexa-2,4-dien-1-yl]acetyl-coA + 2 H2O  (intracellular)
   Genes: MetaCyc_GI0F_2852_MONOMER or MetaCyc_GI0F_3334_MONOMER or MetaCyc_GI0F_3624_MONOMER or MetaCyc_GI0F_4167_MONOMER or MetaCyc_GI0F_4168_MONOMER or MetaCyc_GI0F_4170_MONOMER or MetaCyc_GI0F_4972_MONOMER or MetaCyc_GI0F_5552_MONOMER

257. MNXR61853_i, EC 2.3.1.169
   CoA + a [methyl-Co(III) corrinoid Fe-S protein] + carbon monoxide <-> acetyl-CoA(4-) + a [Co(I) corrinoid Fe-S protein]  (intracellular)

258. MNXR20546_i, EC 2.1.1.258
   5-methyltetrahydrofolate(2-) + a [Co(I) corrinoid Fe-S protein] <-> (6S)-5,6,7,8-tetrahydrofolate + a [methyl-Co(III) corrinoid Fe-S protein]  (intracellular)

259. MNXR62026_i, EC 2.1.2.9
   (6S)-5,6,7,8-tetrahydrofolate + N-formylmethionyl-tRNA(fMet) <-> 10-formyltetrahydrofolate(2-) + L-methionyl-tRNA(fMet)  (intracellular)
   Genes: MetaCyc_GI0F_4354_MONOMER

260. R09093
   (6R)-5,10-methylenetetrahydrofolate + H2O <-> formaldehyde + (6S)-5,6,7,8-tetrahydrofolate  (intracellular)

261. methanol:hydrogen-peroxide oxidoreductase, EC 1.11.1.21, 1.11.1.6, 1.11.1.7
   2 H2O + formaldehyde <-> methanol + hydrogen peroxide  (intracellular)
   Genes: Kfla_0413 or Kfla_2431

262. MNXR24752_i, EC 3.1.1.1
   H(+) + methanol + salicylate <-> methyl salicylate + H2O  (intracellular)
   Genes: MetaCyc_GI0F_58_MONOMER or MetaCyc_GI0F_2024_MONOMER or MetaCyc_GI0F_2883_MONOMER or MetaCyc_GI0F_3940_MONOMER or MetaCyc_GI0F_4860_MONOMER or MetaCyc_GI0F_6690_MONOMER or MetaCyc_GI0F_4394_MONOMER

263. MNXR62209_i, EC 3.1.1.1
   H2O + methyl (-)-jasmonate <-> H(+) + methanol + jasmonate  (intracellular)
   Genes: MetaCyc_GI0F_58_MONOMER or MetaCyc_GI0F_2024_MONOMER or MetaCyc_GI0F_2883_MONOMER or MetaCyc_GI0F_3940_MONOMER or MetaCyc_GI0F_4860_MONOMER or MetaCyc_GI0F_6690_MONOMER or MetaCyc_GI0F_4394_MONOMER

264. MNXR21002_i, EC 3.1.1.1
   H(+) + methanol + indole-3-acetate <-> methyl indole-3-acetate + H2O  (intracellular)
   Genes: MetaCyc_GI0F_58_MONOMER or MetaCyc_GI0F_2024_MONOMER or MetaCyc_GI0F_2883_MONOMER or MetaCyc_GI0F_3940_MONOMER or MetaCyc_GI0F_4860_MONOMER or MetaCyc_GI0F_6690_MONOMER or MetaCyc_GI0F_4394_MONOMER

265. MNXR20687_i
   acetoacetate + L-3-aminobutanoyl-CoA(3-) <-> acetyl-CoA(4-) + (5S)-5-amino-3-oxohexanoic acid zwitterion  (intracellular)
   Genes: MetaCyc_GI0F_1001_MONOMER

266. MNXR22346_i, EC 3.1.2.-
   H2O + 3-[(3aS,4S,5R,7aS)-5-hydroxy-7a-methyl-1-oxo-octahydro-1H-inden-4-yl]-3-oxopropanoyl-CoA <-> H(+) + 3-[(3aS,4S,5R,7aS)-5-hydroxy-7a-methyl-1-oxo-octahydro-1H-indene-4-carboxylate + acetyl-CoA(4-)  (intracellular)

267. acetyl-CoA:acetoin O-acetyltransferase, EC 2.3.1.190
   H(+) + NADH(2-) + acetyl-CoA(4-) + acetaldehyde <-> CoA + acetoin + NAD(+)  (intracellular)

268. MNXR22918_i, EC 1.8.1.4
   H(+) + NADH(2-) + an [apo BCAA dehydrogenase E2 protein] N6-lipoyl-L-lysine <-> an [apo BCAA dehydrogenase E2 protein] N6-dihydrolipoyl-L-lysine + NAD(+)  (intracellular)

269. MNXR19382_i, EC 2.3.1.168
   isobutyryl-CoA + an [apo BCAA dehydrogenase E2 protein] N6-dihydrolipoyl-L-lysine <-> an [apo BCAA dehydrogenase E2 protein] N6-S-[2-methylpropanoyl]dihydrolipoyl-L-lysine + CoA  (intracellular)

270. MNXR61463_i, EC 1.2.4.4
   H(+) + 3-methyl-2-oxobutanoate + an [apo BCAA dehydrogenase E2 protein] N6-lipoyl-L-lysine <-> an [apo BCAA dehydrogenase E2 protein] N6-S-[2-methylpropanoyl]dihydrolipoyl-L-lysine + CO(2)  (intracellular)
   Genes: MetaCyc_GI0F_6625_MONOMER

271. MNXR63992_i, EC 2.3.1.-
   8 CoA + 8 CO(2) + octaketide <-> a polyketide synthase containing an [acp] domain + 8 malonyl-CoA  (intracellular)

272. MNXR63793_i, EC 2.3.1.41
   H(+) + a hexanoyl-[acp] + malonyl-CoA <-> CoA + CO(2) + a 3-oxo-octanoyl-[acp]  (intracellular)
   Genes: MetaCyc_GI0F_6120_MONOMER or MetaCyc_GI0F_6123_MONOMER

273. MNXR37881_i, EC 2.3.1.41
   CO(2) + a 3-oxo-octanoyl-[acp] + holo-[acyl-carrier protein] <-> a malonyl-[acp] + a hexanoyl-[acp]  (intracellular)